AGORA2 Paraclostridium bifermentans WYM, a genome-scale metabolic model of Paraclostridium bifermentans WYM: subsystems with one or two reactions
Reactions are grouped by the subsystem they have in other AGORA2 strains.

Fatty acid oxidation
- acyl carrier protein + Acetyl-CoA <-> Acetyl-ACP + CoA in the cytoplasm. Acetyl Coenzyme A Acp Transacylase (EC 2.3.1.38), encoded by Paraclostridium_bifermentans_WYM__.RAST.CDS.1081 and Paraclostridium_bifermentans_WYM__.RAST.CDS.1086.
- acyl carrier protein + Malonyl-CoA <-> CoA + Malonyl-[acyl-carrier protein] in the cytoplasm. Malonyl Coenzyme A-Acp Transacylase (EC 2.3.1.85), encoded by Paraclostridium_bifermentans_WYM__.RAST.CDS.1084.

Glutathione metabolism
- L-cysteinylglycine + H2O -> L-cysteine + Glycine in the cytoplasm. Alanyl Aminopeptidase (Cys-Gly) (EC 3.4.11.1, 3.4.11.2, 3.4.11.23, 3.4.13.-, 3.4.13.18), encoded by Paraclostridium_bifermentans_WYM__.RAST.CDS.252 or Paraclostridium_bifermentans_WYM__.RAST.CDS.2439 or Paraclostridium_bifermentans_WYM__.RAST.CDS.894 or Paraclostridium_bifermentans_WYM__.RAST.CDS.2541 or Paraclostridium_bifermentans_WYM__.RAST.CDS.2908 or Paraclostridium_bifermentans_WYM__.RAST.CDS.1033 or Paraclostridium_bifermentans_WYM__.RAST.CDS.78.
- L-cysteinylglycine + L-glutamate -> Reduced glutathione + H2O in the cytoplasm. Gamma-glutamyltransferase (EC 2.3.2.2), no gene assigned.

Benzoate degradation
- 2-Carboxy-2,5-dihydro-5-oxofuran-2-acetate + H+ -> 5-Oxo-4,5-dihydrofuran-2-acetate + CO2 in the cytoplasm. 4-carboxymuconolactone decarboxylase (EC 4.1.1.44), encoded by Paraclostridium_bifermentans_WYM__.RAST.CDS.1656.

Sulfur metabolism
- 3 Oxidized ferredoxin + 3 H2O + Hydrogen sulfide <-> 3 Reduced ferredoxin + 2 H+ + Sulfite in the cytoplasm. Sulfite reductase (ferredoxin) (EC 1.8.7.1), encoded by Paraclostridium_bifermentans_WYM__.RAST.CDS.2606.
- H+ + NADPH + Oxidized thioredoxin <-> NADP+ + Reduced thioredoxin in the cytoplasm. Thioredoxin reductase (EC 1.8.1.9), encoded by Paraclostridium_bifermentans_WYM__.RAST.CDS.1760 or Paraclostridium_bifermentans_WYM__.RAST.CDS.655 or Paraclostridium_bifermentans_WYM__.RAST.CDS.3161.

tRNA Charging
- L-Glutamyl-tRNA(Glu) + H+ + NADPH -> L-Glutamate 1-semialdehyde + NADP+ + tRNA (Glu) in the cytoplasm. glutamyl-tRNA reductase (EC 1.2.1.70), encoded by Paraclostridium_bifermentans_WYM__.RAST.CDS.1651.
- ATP + L-glutamate + tRNA (Glu) -> AMP + L-Glutamyl-tRNA(Glu) + Diphosphate in the cytoplasm. Glutamyl-tRNA synthetase (EC 6.1.1.17), encoded by Paraclostridium_bifermentans_WYM__.RAST.CDS.1806.

Miscellaneous
- CO2 + H2O <-> H+ + Bicarbonate in the cytoplasm. Carboxylic Acid Dissociation (EC 4.2.1.1), encoded by Paraclostridium_bifermentans_WYM__.RAST.CDS.370 or Paraclostridium_bifermentans_WYM__.RAST.CDS.479.

Tryptophan metabolism
- H+ + L-tryptophan -> CO2 + Tryptamine in the cytoplasm. L-Tryptophan Decarboxy-Lyase (EC 4.1.1.28), encoded by Paraclostridium_bifermentans_WYM__.RAST.CDS.178.
- H2O + L-tryptophan -> Indole + Ammonium + Pyruvate in the cytoplasm. Tryptophanase (L-tryptophan) irreversible, encoded by Paraclostridium_bifermentans_WYM__.RAST.CDS.3237.

Naphthalene degradation
- 2-Methylnaphthalene + Fumarate -> Naphthyl-2-methyl-succinic acid in the cytoplasm. Spore photoproduct lyase (EC 4.1.99.-), encoded by Paraclostridium_bifermentans_WYM__.RAST.CDS.2214.

Unassigned
- H+ + Oxaloacetate -> CO2 + Pyruvate in the cytoplasm. Oxaloacetate Decarboxylase (EC 1.1.1.38, 1.1.1.40, 4.1.1.-, 4.1.1.3), encoded by Paraclostridium_bifermentans_WYM__.RAST.CDS.2732 or Paraclostridium_bifermentans_WYM__.RAST.CDS.1495 or Paraclostridium_bifermentans_WYM__.RAST.CDS.2729.
- ATP + D-glycerate -> 3-Phospho-D-glycerate + ADP + H+ in the cytoplasm. ATP:(R)-Glycerate 3-Phosphotransferase Ec:2.7.1.31, encoded by Paraclostridium_bifermentans_WYM__.RAST.CDS.2589 or Paraclostridium_bifermentans_WYM__.RAST.CDS.1227.

Oxidative phosphorylation
- H2O + Diphosphate -> H+ + 2 phosphate in the cytoplasm. Inorganic Diphosphatase (EC 3.6.1.1), encoded by Paraclostridium_bifermentans_WYM__.RAST.CDS.23.

Plant polysaccharide degradation
- H2O + Raffinose -> D-Galactose + Sucrose in the cytoplasm. Raffinose galactohydrolase (EC 3.2.1.22), no gene assigned.
- H2O + Sucrose -> D-Fructose + D-glucose in the cytoplasm. sucrose hydrolyzing enzyme (EC 3.2.1.26), no gene assigned.

Lipoate metabolism
- ATP + Lipoate <-> lipoyl-AMP(1-) + Diphosphate in the cytoplasm. RE1944 (EC 2.3.1.65), encoded by Paraclostridium_bifermentans_WYM__.RAST.CDS.1987.

Biosynthesis of siderophore group nonribosomal peptides
- Isochorismate -> Pyruvate + Salicylic acid, o-Hydroxybenzoic acid in the cytoplasm. Isochorismate pyruvate-lyase (salicylate-forming) (EC 4.1.99.-), encoded by Paraclostridium_bifermentans_WYM__.RAST.CDS.2214.

Selenoamino acid metabolism
- ATP + H2O + Selenide -> AMP + phosphate + Selenophosphate in the cytoplasm. Selenophosphate Synthase (EC 2.7.9.3), encoded by Paraclostridium_bifermentans_WYM__.RAST.CDS.1601.

Lipopolysaccharide biosynthesis
- dTDP-4-dehydro-6-deoxy-L-mannose(2-) + H+ + NADPH <-> dTDP-L-rhamnose + NADP+ in the cytoplasm. dTDP-4-dehydrorhamnose reductase, reversible (EC 1.1.1.133), encoded by Paraclostridium_bifermentans_WYM__.RAST.CDS.681.

Nucleotide sugar metabolism
- dTDP-glucose(2-) -> dTDP-4-dehydro-6-deoxy-alpha-D-glucose(2-) + H2O in the cytoplasm. DTDPglucose 4, 6-Dehydratase (EC 4.2.1.46), encoded by Paraclostridium_bifermentans_WYM__.RAST.CDS.1704 or Paraclostridium_bifermentans_WYM__.RAST.CDS.1726.

Others
- H2O + Peptide-L-methionine + Oxidized thioredoxin <-> Peptide-L-methionine (R)-S-oxide + Reduced thioredoxin in the cytoplasm. Peptide-methionine thioredoxin-disulfide S-oxidoreductase, encoded by Paraclostridium_bifermentans_WYM__.RAST.CDS.367.